De Novo Triacylglycerol Biosynthesis TG(20:3(5Z,8Z,11Z)/22:0/22:2(13Z,16Z)) (SMP0023075, PW023950)

Organism: Homo sapiens
Category: Metabolic

Summary:
A triglyceride (TG, triacylglycerol, TAG, or triacylglyceride) is an ester derived from glycerol and three fatty acids. Triglycerides are the main constituents of body fat in humans and other animals, as well as vegetable fat. They are also present in the blood to enable the bidirectional transference of adipose fat and blood glucose from the liver, and are a major component of human skin oils. (Wikipedia) De novo biosynthesis of triglycerides is also known as the phosphatidic acid pathway, and it is mainly associated with the liver and adipose tissue. All membrane-localized enzymes are coloured dark green in the image. First, dihydroxyacetone phosphate (or glycerone phosphate) from glycolysis is used by the cytosolic enzyme glycerol-3-phosphate dehydrogenase [NAD(+)] to synthesize sn-glycerol 3-phosphate. Second, the mitochondrial outer membrane enzyme glycerol-3-phosphate acyltransferase esterifies an acyl-group to the sn-1 position of sn-glycerol 3-phosphate to form 1-acyl-sn-glycerol 3-phosphate (lysophosphatidic acid or LPA). The next three steps are localized to the endoplasmic reticulum membrane. The enzyme 1-acyl-sn-glycerol-3-phosphate acyltransferase converts LPA into phosphatidic acid (1,2-diacyl-sn-glycerol 3-phosphate) by esterifying an acyl-group to the sn-2 position of the glycerol backbone. Next, magnesium-dependent phosphatidate phosphatase catalyzes the conversion of phosphatidic acid into diacylglycerol. Last, the enzyme diacylglycerol O-acyltransferase synthesizes triacylglycerol from diacylglycerol and a fatty acyl-CoA.

Steps:
1. NADH + Dihydroxyacetone phosphate + Hydrogen Ion => NAD + Glycerol 3-phosphate; catalysed by Glycerol-3-phosphate dehydrogenase [NAD(+)], cytoplasmic (GPD1)
2. Meadoyl-CoA + Glycerol 3-phosphate => Coenzyme A + LPA(20:3(5Z,8Z,11Z)/0:0); catalysed by Glycerol-3-phosphate acyltransferase 1, mitochondrial (GPAM)
3. Docosanoyl-CoA + LPA(20:3(5Z,8Z,11Z)/0:0) => Coenzyme A + PA(20:3(5Z,8Z,11Z)/22:0); catalysed by 1-acyl-sn-glycerol-3-phosphate acyltransferase alpha (AGPAT1)
4. Water + PA(20:3(5Z,8Z,11Z)/22:0) => Phosphate + DG(20:3(5Z,8Z,11Z)/22:0/0:0); catalysed by Phosphatidate phosphatase LPIN1 (LPIN1)
5. Docosadienoyl-CoA + DG(20:3(5Z,8Z,11Z)/22:0/0:0) => Coenzyme A + TG(20:3(5Z,8Z,11Z)/22:0/22:2(13Z,16Z)); catalysed by Diacylglycerol O-acyltransferase 1 (DGAT1)

Linked pathways:
Glycolysis via Dihydroxyacetone phosphate

Proteins:
Glycerol-3-phosphate acyltransferase 1, mitochondrial (GPAM, Q9HCL2); Glycerol-3-phosphate dehydrogenase [NAD(+)], cytoplasmic (GPD1, P21695); 1-acyl-sn-glycerol-3-phosphate acyltransferase alpha (AGPAT1, Q99943); Diacylglycerol O-acyltransferase 1 (DGAT1, O75907); Phosphatidate phosphatase LPIN1 (LPIN1, Q14693)

Metabolites:
Coenzyme A; DG(20:3(5Z,8Z,11Z)/22:0/0:0); Dihydroxyacetone phosphate; Docosadienoyl-CoA; Docosanoyl-CoA; Glycerol 3-phosphate; Hydrogen Ion; LPA(20:3(5Z,8Z,11Z)/0:0); Meadoyl-CoA; NAD; NADH; PA(20:3(5Z,8Z,11Z)/22:0); Phosphate; TG(20:3(5Z,8Z,11Z)/22:0/22:2(13Z,16Z)); Water

References:
PMID 18238778, PMID 21873652, PMID 16214399, PMID 8944226, PMID 24549054, PMID 7772607, PMID 14702039, PMID 17974005